De Novo Triacylglycerol Biosynthesis TG(14:0/24:0/22:6(4Z,7Z,10Z,13Z,16Z,19Z)) (SMP0151131, PW152800)

Organism: Bos taurus
Category: Metabolite Pathway / Metabolic
Propagated by homology from SMP0016382

Description:
A triglyceride (TG, triacylglycerol, TAG, or triacylglyceride) is an ester derived from glycerol and three fatty acids. Triglycerides are the main constituents of body fat in humans and other animals, as well as vegetable fat. They are also present in the blood to enable the bidirectional transference of adipose fat and blood glucose from the liver, and are a major component of human skin oils. (Wikipedia) De novo biosynthesis of triglycerides is also known as the phosphatidic acid pathway, and it is mainly associated with the liver and adipose tissue. All membrane-localized enzymes are coloured dark green in the image. First, dihydroxyacetone phosphate (or glycerone phosphate) from glycolysis is used by the cytosolic enzyme glycerol-3-phosphate dehydrogenase [NAD(+)] to synthesize sn-glycerol 3-phosphate. Second, the mitochondrial outer membrane enzyme glycerol-3-phosphate acyltransferase esterifies an acyl-group to the sn-1 position of sn-glycerol 3-phosphate to form 1-acyl-sn-glycerol 3-phosphate (lysophosphatidic acid or LPA). The next three steps are localized to the endoplasmic reticulum membrane. The enzyme 1-acyl-sn-glycerol-3-phosphate acyltransferase converts LPA into phosphatidic acid (1,2-diacyl-sn-glycerol 3-phosphate) by esterifying an acyl-group to the sn-2 position of the glycerol backbone. Next, magnesium-dependent phosphatidate phosphatase catalyzes the conversion of phosphatidic acid into diacylglycerol. Last, the enzyme diacylglycerol O-acyltransferase synthesizes triacylglycerol from diacylglycerol and a fatty acyl-CoA.

Proteins:
Glycerol-3-phosphate dehydrogenase [NAD(+)], cytoplasmic (GPD1, Q5EA88)

Metabolites:
Coenzyme A; DG(14:0/24:0/0:0); Dihydroxyacetone phosphate; Docosahexaenoyl-CoA; Glycerol 3-phosphate; Hydrogen Ion; LysoPA(14:0/0:0); NAD; NADH; PA(14:0/24:0); Phosphate; Tetracosanoyl-CoA  ; Tetradecanoyl-CoA ; TG(14:0/24:0/22:6(4Z,7Z,10Z,13Z,16Z,19Z)); Water

Reactions among these elements:
1. Dihydroxyacetone phosphate + NADH => Glycerol 3-phosphate + NAD; catalyst: Glycerol-3-phosphate dehydrogenase [NAD(+)], cytoplasmic (GPD1)
2. Tetradecanoyl-CoA  + Glycerol 3-phosphate => Coenzyme A + LysoPA(14:0/0:0); catalyst: Glycerol-3-phosphate acyltransferase (GNPAT), glycerol-3-phosphate acyltransferase
3. LysoPA(14:0/0:0) + Tetracosanoyl-CoA   => Coenzyme A + PA(14:0/24:0); catalyst: 1-Acyl-sn-glycerol-3-phosphate acyltransferase (AGPAT1)
4. PA(14:0/24:0) + Water => DG(14:0/24:0/0:0) + Phosphate; catalyst: Phosphatidate phosphatase
5. DG(14:0/24:0/0:0) + Docosahexaenoyl-CoA => TG(14:0/24:0/22:6(4Z,7Z,10Z,13Z,16Z,19Z)) + Coenzyme A; catalyst: Diacylglycerol O-acyltransferase

References:
PMID 16305752, PMID 16276094, PMID 11860120, PMID 19393038, PMID 11827942, PMID 12077321